Galactose metabolism in Streptococcus sanguinis SK36
Subsystem of AGORA 1.03 Streptococcus sanguinis SK36, a genome-scale metabolic model of Streptococcus sanguinis SK36. It holds 11 reactions and 14 genes.

- Water + Lactose 6-phosphate ⇌ 6-Phospho-D-galactose + D-glucose in the cytosol. 6-phospho-beta-galactosidase, no gene assigned.
- 6-Phospho-D-galactose ⇌ D-Tagatose 6-phosphate in the cytosol. galactose-6-phosphate isomerase, encoded by g.1182.peg.759 or g.1182.peg.453.
- Water + Lactose 6-phosphate → 6-Phospho-D-galactose + beta D-glucose in the cytosol. 6-phospho-beta-galactosidase, encoded by g.1182.peg.460.
- 2-Dehydro-3-deoxy-D-galactonate 6-phosphate ⇌ Glyceraldehyde 3-phosphate + pyruvate in the cytosol. 2-dehydro-3-deoxy-6-phosphogalactonate aldolase (EC 4.1.2.21, 4.1.2.55), encoded by g.1182.peg.1467.
- D-Tagatose 1,6-biphosphate ⇌ Dihydroxyacetone phosphate + Glyceraldehyde 3-phosphate in the cytosol. Tagatose-bisphosphate aldolase (EC 4.1.2.40), encoded by g.1182.peg.15 or g.1182.peg.1566.
- Water + Lactose → D-Galactose + D-glucose in the cytosol. b-galactosidase (EC 3.2.1.108, 3.2.1.23), encoded by (g.1182.peg.1337 or g.1182.peg.1829) or (g.1182.peg.1829 or g.1182.peg.1337).
- ATP + D-Galactose → ADP + (2R,3R,4S,5R,6R)-3,4,5-trihydroxy-6-(hydroxymethyl)oxan-2-yl phosphate + proton in the cytosol. Galactokinase, encoded by g.1182.peg.2131.
- (2R,3R,4S,5R,6R)-3,4,5-trihydroxy-6-(hydroxymethyl)oxan-2-yl phosphate + proton + UTP ⇌ Diphosphate + UDP-D-galactose(2-) in the cytosol. Galactose-1-Phosphate Uridylyltransferase (EC 2.7.7.10, 2.7.7.64), encoded by g.1182.peg.2184.
- UDPglucose ⇌ UDP-D-galactose(2-) in the cytosol. UDPglucose 4-Epimerase (EC 5.1.3.2), encoded by g.1182.peg.1825 or g.1182.peg.586 or g.1182.peg.2068.
- (2R,3R,4S,5R,6R)-3,4,5-trihydroxy-6-(hydroxymethyl)oxan-2-yl phosphate + UDPglucose ⇌ D-Glucose 1-phosphate + UDP-D-galactose(2-) in the cytosol. UDPglucose-Hexose-1-Phosphate Uridylyltransferase (EC 2.7.7.12), no gene assigned.
- D-Glucose 1-phosphate + proton + UTP ⇌ Diphosphate + UDPglucose in the cytosol. UTP-Glucose-1-Phosphate Uridylyltransferase, encoded by g.1182.peg.1781.

Genes: g.1182.peg.460, g.1182.peg.1467, g.1182.peg.759, g.1182.peg.453, g.1182.peg.2131, g.1182.peg.2184, g.1182.peg.1781, g.1182.peg.1337, g.1182.peg.1829, g.1182.peg.15, g.1182.peg.1566, g.1182.peg.1825, g.1182.peg.586, g.1182.peg.2068